Tyrosine metabolism in Shewanella baltica OS117
Subsystem of Path2Models BMID000000142363, a genome-scale metabolic model of Shewanella baltica OS117. It holds 10 reactions and 11 genes.
The model assigns no subsystems; reactions are grouped by the KEGG pathway of their KEGG reaction, so a group may be only a fragment of its pathway. Arrows are two-way because the pipeline did not curate directions.

1. Succinate-semialdehyde:NADP+ oxidoreductase (MNXR4910_i), EC 1.2.1.16, 1.2.1.79
   2 H(+) + succinate(2-) + NADPH ⇌ 4-oxobutanoate + H2O + NADP(+)  (intracellular)
   Genes: Sbal117_1215 or Sbal117_3496
   KEGG R00714

2. Succinate-semialdehyde:NAD+ oxidoreductase (MNXR4909_i), EC 1.2.1.16, 1.2.1.24
   2 H(+) + NADH(2-) + succinate(2-) ⇌ 4-oxobutanoate + H2O + NAD(+)  (intracellular)
   Genes: Sbal117_1215 or Sbal117_3496
   KEGG R00713

3. 3,4-dihydroxyphenylethyleneglycol:NAD+ oxidoreductase (MNXR111_i), EC 1.1.1.1
   3,4-dihydroxyphenylethyleneglycol + NAD(+) ⇌ H(+) + NADH(2-) + 3,4-dihydroxymandelaldehyde  (intracellular)
   Genes: Sbal117_1425 or Sbal117_2041 or Sbal117_2554
   KEGG R04880

4. 3-Maleylpyruvate cis-trans-isomerase (MNXR15471_i), EC 5.2.1.2, 5.2.1.4
   3-maleylpyruvate ⇌ 3-fumarylpyruvate  (intracellular)
   Genes: Sbal117_1597
   KEGG R03868

5. Homogentisate:oxygen 1,2-oxidoreductase (decyclizing) (MNXR2959_i), EC 1.13.11.5
   H(+) + 4-maleylacetoacetate ⇌ homogentisate + dioxygen  (intracellular)
   Genes: Sbal117_2751
   KEGG R02519

6. 4-Hydroxyphenylpyruvate:oxygen oxidoreductase (hydroxylating,decarboxylating) (MNXR120_i), EC 1.13.11.27
   CO(2) + homogentisate ⇌ 3-(4-hydroxyphenyl)pyruvate + dioxygen  (intracellular)
   Genes: Sbal117_2752
   KEGG R02521

7. L-tyrosine:2-oxoglutarate aminotransferase (MNXR32524_i), EC 2.6.1.1, 2.6.1.5, 2.6.1.57, 2.6.1.9
   2-oxoglutarate + L-tyrosine zwitterion ⇌ 3-(4-hydroxyphenyl)pyruvate + L-glutamate  (intracellular)
   Genes: Sbal117_2563 or Sbal117_2338
   KEGG R00734

8. L-Tyrosine:oxygen oxidoreductase (deaminating) (MNXR14134_i), EC 1.4.3.2
   H(+) + H2O + dioxygen + L-tyrosine zwitterion ⇌ H(+) + NH4(+) + 3-(4-hydroxyphenyl)pyruvate + hydrogen peroxide  (intracellular)
   Genes: Sbal117_2338 or Sbal117_2563
   KEGG R00729

9. L-tyrosine:pyruvate aminotransferase (MNXR18726_i), EC 2.6.1.58
   pyruvate + L-tyrosine zwitterion ⇌ 3-(4-hydroxyphenyl)pyruvate + L-alanine zwitterion  (intracellular)
   Genes: Sbal117_2338 or Sbal117_2563
   KEGG R09254

10. 4-fumarylacetoacetate fumarylhydrolase (MNXR2339_i), EC 3.7.1.2
   H2O + 4-fumarylacetoacetate(2-) ⇌ H(+) + acetoacetate + fumarate(2-)  (intracellular)
   Genes: Sbal117_1596
   KEGG R01364